# Fatty acid metabolism - Yersinia aldovae
KEGG pathway yal01212
Organism: Yersinia aldovae (Prokaryotes > Bacteria > Enterobacteria > Yersinia)
The steps and any description are KEGG's general ones. This genome's genes are matched to them by orthology.
Class: Pathway map

Fatty acid biosynthesis, elongation (module M00083, complete in this genome)
1) Acetyl-[acyl-carrier protein] + Malonyl-[acyl-carrier protein] => Acetoacetyl-[acp]. Acetyl-[acyl-carrier protein] + Malonyl-[acyl-carrier protein] <=> Acetoacetyl-[acp] + CO2 + Acyl-carrier protein (R04355, EC 2.3.1.179, 2.3.1.41). Catalysed by 3-oxoacyl-[acyl-carrier-protein] synthase I: fabB (AT01_1228), AT01_3397; 3-oxoacyl-[acyl-carrier-protein] synthase II: AT01_3322, AT01_3400, fabF (AT01_884).
2) Acetoacetyl-[acp] => (3R)-3-Hydroxybutanoyl-[acyl-carrier protein]. (3R)-3-Hydroxybutanoyl-[acyl-carrier protein] + NADP+ <=> Acetoacetyl-[acp] + NADPH + H+ (R04533, EC 1.1.1.100). Catalysed by 3-oxoacyl-[acyl-carrier protein] reductase: AT01_3325, AT01_3399, fabG (AT01_886).
3) (3R)-3-Hydroxybutanoyl-[acyl-carrier protein] => But-2-enoyl-[acyl-carrier protein]. (3R)-3-Hydroxybutanoyl-[acyl-carrier protein] <=> But-2-enoyl-[acyl-carrier protein] + H2O (R04428, EC 4.2.1.59). Catalysed by 3-hydroxyacyl-[acyl-carrier protein] dehydratase / trans-2-decenoyl-[acyl-carrier protein] isomerase: fabA (AT01_938); 3-hydroxyacyl-[acyl-carrier-protein] dehydratase: fabZ (AT01_1586).
4) But-2-enoyl-[acyl-carrier protein] => Butyryl-[acp]. Butyryl-[acp] + NAD+ <=> But-2-enoyl-[acyl-carrier protein] + NADH + H+ (R04429, EC 1.3.1.9). Catalysed by enoyl-[acyl-carrier protein] reductase / trans-2-enoyl-CoA reductase (NAD+): AT01_2511.
5) Butyryl-[acp] + Malonyl-[acyl-carrier protein] => 3-Oxohexanoyl-[acp]. Butyryl-[acp] + Malonyl-[acyl-carrier protein] <=> 3-Oxohexanoyl-[acp] + CO2 + Acyl-carrier protein (R04952, EC 2.3.1.179, 2.3.1.41). Catalysed by 3-oxoacyl-[acyl-carrier-protein] synthase I: fabB, AT01_3397; 3-oxoacyl-[acyl-carrier-protein] synthase II: AT01_3322, AT01_3400, fabF.
6) 3-Oxohexanoyl-[acp] => (3R)-3-Hydroxyhexanoyl-[acyl-carrier protein]. (3R)-3-Hydroxyhexanoyl-[acyl-carrier protein] + NADP+ <=> 3-Oxohexanoyl-[acp] + NADPH + H+ (R04953, EC 1.1.1.100). Catalysed by 3-oxoacyl-[acyl-carrier protein] reductase: AT01_3325, AT01_3399, fabG.
7) (3R)-3-Hydroxyhexanoyl-[acyl-carrier protein] => trans-Hex-2-enoyl-[acp]. (3R)-3-Hydroxyhexanoyl-[acyl-carrier protein] <=> trans-Hex-2-enoyl-[acp] + H2O (R04954, EC 4.2.1.59). Catalysed by 3-hydroxyacyl-[acyl-carrier protein] dehydratase / trans-2-decenoyl-[acyl-carrier protein] isomerase: fabA; 3-hydroxyacyl-[acyl-carrier-protein] dehydratase: fabZ.
8) trans-Hex-2-enoyl-[acp] => Hexanoyl-[acp]. Hexanoyl-[acp] + NAD+ <=> trans-Hex-2-enoyl-[acp] + NADH + H+ (R04955, EC 1.3.1.9). Catalysed by enoyl-[acyl-carrier protein] reductase / trans-2-enoyl-CoA reductase (NAD+): AT01_2511.
9) Hexanoyl-[acp] + Malonyl-[acyl-carrier protein] => 3-Oxooctanoyl-[acp]. Hexanoyl-[acp] + Malonyl-[acyl-carrier protein] <=> 3-Oxooctanoyl-[acp] + CO2 + Acyl-carrier protein (R04957, EC 2.3.1.179, 2.3.1.41). Catalysed by 3-oxoacyl-[acyl-carrier-protein] synthase I: fabB, AT01_3397; 3-oxoacyl-[acyl-carrier-protein] synthase II: AT01_3322, AT01_3400, fabF.
10) 3-Oxooctanoyl-[acp] => (3R)-3-Hydroxyoctanoyl-[acyl-carrier protein]. (3R)-3-Hydroxyoctanoyl-[acyl-carrier protein] + NADP+ <=> 3-Oxooctanoyl-[acp] + NADPH + H+ (R04536, EC 1.1.1.100). Catalysed by 3-oxoacyl-[acyl-carrier protein] reductase: AT01_3325, AT01_3399, fabG.
11) (3R)-3-Hydroxyoctanoyl-[acyl-carrier protein] => trans-Oct-2-enoyl-[acp]. (3R)-3-Hydroxyoctanoyl-[acyl-carrier protein] <=> trans-Oct-2-enoyl-[acp] + H2O (R04537, EC 4.2.1.59). Catalysed by 3-hydroxyacyl-[acyl-carrier protein] dehydratase / trans-2-decenoyl-[acyl-carrier protein] isomerase: fabA; 3-hydroxyacyl-[acyl-carrier-protein] dehydratase: fabZ.
12) trans-Oct-2-enoyl-[acp] => Octanoyl-[acp]. Octanoyl-[acp] + NAD+ <=> trans-Oct-2-enoyl-[acp] + NADH + H+ (R04958, EC 1.3.1.9). Catalysed by enoyl-[acyl-carrier protein] reductase / trans-2-enoyl-CoA reductase (NAD+): AT01_2511.
13) Octanoyl-[acp] + Malonyl-[acyl-carrier protein] => 3-Oxodecanoyl-[acp]. Octanoyl-[acp] + Malonyl-[acyl-carrier protein] <=> 3-Oxodecanoyl-[acp] + CO2 + Acyl-carrier protein (R04960, EC 2.3.1.179, 2.3.1.41). Catalysed by 3-oxoacyl-[acyl-carrier-protein] synthase I: fabB, AT01_3397; 3-oxoacyl-[acyl-carrier-protein] synthase II: AT01_3322, AT01_3400, fabF.
14) 3-Oxodecanoyl-[acp] => (3R)-3-Hydroxydecanoyl-[acyl-carrier protein]. (3R)-3-Hydroxydecanoyl-[acyl-carrier protein] + NADP+ <=> 3-Oxodecanoyl-[acp] + NADPH (R04534, EC 1.1.1.100). Catalysed by 3-oxoacyl-[acyl-carrier protein] reductase: AT01_3325, AT01_3399, fabG.
15) (3R)-3-Hydroxydecanoyl-[acyl-carrier protein] => trans-Dec-2-enoyl-[acp]. (3R)-3-Hydroxydecanoyl-[acyl-carrier protein] <=> trans-Dec-2-enoyl-[acp] + H2O (R04535, EC 4.2.1.59). Catalysed by 3-hydroxyacyl-[acyl-carrier protein] dehydratase / trans-2-decenoyl-[acyl-carrier protein] isomerase: fabA; 3-hydroxyacyl-[acyl-carrier-protein] dehydratase: fabZ.
16) trans-Dec-2-enoyl-[acp] => Decanoyl-[acp]. Decanoyl-[acp] + NAD+ <=> trans-Dec-2-enoyl-[acp] + NADH + H+ (R04961, EC 1.3.1.9). Catalysed by enoyl-[acyl-carrier protein] reductase / trans-2-enoyl-CoA reductase (NAD+): AT01_2511.
17) Decanoyl-[acp] + Malonyl-[acyl-carrier protein] => 3-Oxododecanoyl-[acp]. Decanoyl-[acp] + Malonyl-[acyl-carrier protein] <=> 3-Oxododecanoyl-[acp] + CO2 + Acyl-carrier protein (R04963, EC 2.3.1.179, 2.3.1.41). Catalysed by 3-oxoacyl-[acyl-carrier-protein] synthase I: fabB, AT01_3397; 3-oxoacyl-[acyl-carrier-protein] synthase II: AT01_3322, AT01_3400, fabF.
18) 3-Oxododecanoyl-[acp] => (3R)-3-Hydroxydodecanoyl-[acyl-carrier protein]. (3R)-3-Hydroxydodecanoyl-[acyl-carrier protein] + NADP+ <=> 3-Oxododecanoyl-[acp] + NADPH + H+ (R04964, EC 1.1.1.100). Catalysed by 3-oxoacyl-[acyl-carrier protein] reductase: AT01_3325, AT01_3399, fabG.
19) (3R)-3-Hydroxydodecanoyl-[acyl-carrier protein] => trans-Dodec-2-enoyl-[acp]. (3R)-3-Hydroxydodecanoyl-[acyl-carrier protein] <=> trans-Dodec-2-enoyl-[acp] + H2O (R04965, EC 4.2.1.59). Catalysed by 3-hydroxyacyl-[acyl-carrier protein] dehydratase / trans-2-decenoyl-[acyl-carrier protein] isomerase: fabA; 3-hydroxyacyl-[acyl-carrier-protein] dehydratase: fabZ.
20) trans-Dodec-2-enoyl-[acp] => Dodecanoyl-[acyl-carrier protein]. Dodecanoyl-[acyl-carrier protein] + NAD+ <=> trans-Dodec-2-enoyl-[acp] + NADH + H+ (R04724, EC 1.3.1.9). Catalysed by enoyl-[acyl-carrier protein] reductase / trans-2-enoyl-CoA reductase (NAD+): AT01_2511.
21) Dodecanoyl-[acyl-carrier protein] + Malonyl-[acyl-carrier protein] => 3-Oxotetradecanoyl-[acp]. Dodecanoyl-[acyl-carrier protein] + Malonyl-[acyl-carrier protein] <=> 3-Oxotetradecanoyl-[acp] + CO2 + Acyl-carrier protein (R04726, EC 2.3.1.179, 2.3.1.41). Catalysed by 3-oxoacyl-[acyl-carrier-protein] synthase I: fabB, AT01_3397; 3-oxoacyl-[acyl-carrier-protein] synthase II: AT01_3322, AT01_3400, fabF.
22) 3-Oxotetradecanoyl-[acp] => (3R)-3-Hydroxytetradecanoyl-[acyl-carrier protein]. (3R)-3-Hydroxytetradecanoyl-[acyl-carrier protein] + NADP+ <=> 3-Oxotetradecanoyl-[acp] + NADPH + H+ (R04566, EC 1.1.1.100). Catalysed by 3-oxoacyl-[acyl-carrier protein] reductase: AT01_3325, AT01_3399, fabG.
23) (3R)-3-Hydroxytetradecanoyl-[acyl-carrier protein] => trans-Tetradec-2-enoyl-[acp]. (3R)-3-Hydroxytetradecanoyl-[acyl-carrier protein] <=> trans-Tetradec-2-enoyl-[acp] + H2O (R04568, EC 4.2.1.59). Catalysed by 3-hydroxyacyl-[acyl-carrier protein] dehydratase / trans-2-decenoyl-[acyl-carrier protein] isomerase: fabA; 3-hydroxyacyl-[acyl-carrier-protein] dehydratase: fabZ.
24) trans-Tetradec-2-enoyl-[acp] => Tetradecanoyl-[acp]. Tetradecanoyl-[acp] + NAD+ <=> trans-Tetradec-2-enoyl-[acp] + NADH + H+ (R04966, EC 1.3.1.9). Catalysed by enoyl-[acyl-carrier protein] reductase / trans-2-enoyl-CoA reductase (NAD+): AT01_2511.
25) Tetradecanoyl-[acp] + Malonyl-[acyl-carrier protein] => 3-Oxohexadecanoyl-[acp]. Tetradecanoyl-[acp] + Malonyl-[acyl-carrier protein] <=> 3-Oxohexadecanoyl-[acp] + CO2 + Acyl-carrier protein (R04968, EC 2.3.1.179, 2.3.1.41). Catalysed by 3-oxoacyl-[acyl-carrier-protein] synthase I: fabB, AT01_3397; 3-oxoacyl-[acyl-carrier-protein] synthase II: AT01_3322, AT01_3400, fabF.
26) 3-Oxohexadecanoyl-[acp] => (3R)-3-Hydroxypalmitoyl-[acyl-carrier protein]. (3R)-3-Hydroxypalmitoyl-[acyl-carrier protein] + NADP+ <=> 3-Oxohexadecanoyl-[acp] + NADPH + H+ (R04543, EC 1.1.1.100). Catalysed by 3-oxoacyl-[acyl-carrier protein] reductase: AT01_3325, AT01_3399, fabG.
27) (3R)-3-Hydroxypalmitoyl-[acyl-carrier protein] => trans-Hexadec-2-enoyl-[acp]. (3R)-3-Hydroxypalmitoyl-[acyl-carrier protein] <=> trans-Hexadec-2-enoyl-[acp] + H2O (R04544, EC 4.2.1.59). Catalysed by 3-hydroxyacyl-[acyl-carrier protein] dehydratase / trans-2-decenoyl-[acyl-carrier protein] isomerase: fabA; 3-hydroxyacyl-[acyl-carrier-protein] dehydratase: fabZ.
28) trans-Hexadec-2-enoyl-[acp] => Hexadecanoyl-[acp]. Hexadecanoyl-[acp] + NAD+ <=> trans-Hexadec-2-enoyl-[acp] + NADH + H+ (R04969, EC 1.3.1.9). Catalysed by enoyl-[acyl-carrier protein] reductase / trans-2-enoyl-CoA reductase (NAD+): AT01_2511.

beta-Oxidation (module M00087, complete in this genome)
1) Palmitoyl-CoA => trans-Hexadec-2-enoyl-CoA. Palmitoyl-CoA + FAD <=> trans-Hexadec-2-enoyl-CoA + FADH2 (R01279, EC 1.3.99.-). Catalysed by acyl-CoA dehydrogenase: AT01_1535.
2) trans-Hexadec-2-enoyl-CoA <=> (S)-3-Hydroxyhexadecanoyl-CoA. (S)-3-Hydroxyhexadecanoyl-CoA <=> trans-Hexadec-2-enoyl-CoA + H2O (R04738, EC 4.2.1.17). Catalysed by 3-hydroxyacyl-CoA dehydrogenase / enoyl-CoA hydratase / 3-hydroxybutyryl-CoA epimerase: fadJ (AT01_1238); 3-hydroxyacyl-CoA dehydrogenase / enoyl-CoA hydratase / 3-hydroxybutyryl-CoA epimerase / enoyl-CoA isomerase: fadB (AT01_2202).
3) (S)-3-Hydroxyhexadecanoyl-CoA <=> 3-Oxopalmitoyl-CoA. (S)-3-Hydroxyhexadecanoyl-CoA + NAD+ <=> 3-Oxopalmitoyl-CoA + NADH + H+ (R04737, EC 1.1.1.35). Catalysed by 3-hydroxyacyl-CoA dehydrogenase / enoyl-CoA hydratase / 3-hydroxybutyryl-CoA epimerase: fadJ; 3-hydroxyacyl-CoA dehydrogenase / enoyl-CoA hydratase / 3-hydroxybutyryl-CoA epimerase / enoyl-CoA isomerase: fadB.
4) 3-Oxopalmitoyl-CoA <=> Tetradecanoyl-CoA + Acetyl-CoA. Tetradecanoyl-CoA + Acetyl-CoA <=> CoA + 3-Oxopalmitoyl-CoA (R03991, EC 2.3.1.16). Catalysed by acetyl-CoA acyltransferase: fadI (AT01_1239), fadA (AT01_2203).
5) Tetradecanoyl-CoA => trans-Tetradec-2-enoyl-CoA. Tetradecanoyl-CoA + FAD <=> trans-Tetradec-2-enoyl-CoA + FADH2 (R03990, EC 1.3.99.-). Catalysed by acyl-CoA dehydrogenase: AT01_1535.
6) trans-Tetradec-2-enoyl-CoA <=> (S)-3-Hydroxytetradecanoyl-CoA. (S)-3-Hydroxytetradecanoyl-CoA <=> trans-Tetradec-2-enoyl-CoA + H2O (R04740, EC 4.2.1.17). Catalysed by 3-hydroxyacyl-CoA dehydrogenase / enoyl-CoA hydratase / 3-hydroxybutyryl-CoA epimerase: fadJ; 3-hydroxyacyl-CoA dehydrogenase / enoyl-CoA hydratase / 3-hydroxybutyryl-CoA epimerase / enoyl-CoA isomerase: fadB.
7) (S)-3-Hydroxytetradecanoyl-CoA <=> 3-Oxotetradecanoyl-CoA. (S)-3-Hydroxytetradecanoyl-CoA + NAD+ <=> 3-Oxotetradecanoyl-CoA + NADH (R04739, EC 1.1.1.35). Catalysed by 3-hydroxyacyl-CoA dehydrogenase / enoyl-CoA hydratase / 3-hydroxybutyryl-CoA epimerase: fadJ; 3-hydroxyacyl-CoA dehydrogenase / enoyl-CoA hydratase / 3-hydroxybutyryl-CoA epimerase / enoyl-CoA isomerase: fadB.
8) 3-Oxotetradecanoyl-CoA <=> Lauroyl-CoA + Acetyl-CoA. Lauroyl-CoA + Acetyl-CoA <=> CoA + 3-Oxotetradecanoyl-CoA (R03858, EC 2.3.1.16). Catalysed by acetyl-CoA acyltransferase: fadI, fadA.
9) Lauroyl-CoA => 2-trans-Dodecenoyl-CoA. Lauroyl-CoA + FAD <=> 2-trans-Dodecenoyl-CoA + FADH2 (R03857, EC 1.3.99.-). Catalysed by acyl-CoA dehydrogenase: AT01_1535.
10) 2-trans-Dodecenoyl-CoA <=> (S)-3-Hydroxydodecanoyl-CoA. (S)-3-Hydroxydodecanoyl-CoA <=> 2-trans-Dodecenoyl-CoA + H2O (R04170, EC 4.2.1.17). Catalysed by 3-hydroxyacyl-CoA dehydrogenase / enoyl-CoA hydratase / 3-hydroxybutyryl-CoA epimerase: fadJ; 3-hydroxyacyl-CoA dehydrogenase / enoyl-CoA hydratase / 3-hydroxybutyryl-CoA epimerase / enoyl-CoA isomerase: fadB.
11) (S)-3-Hydroxydodecanoyl-CoA <=> 3-Oxododecanoyl-CoA. (S)-3-Hydroxydodecanoyl-CoA + NAD+ <=> 3-Oxododecanoyl-CoA + NADH + H+ (R04741, EC 1.1.1.35). Catalysed by 3-hydroxyacyl-CoA dehydrogenase / enoyl-CoA hydratase / 3-hydroxybutyryl-CoA epimerase: fadJ; 3-hydroxyacyl-CoA dehydrogenase / enoyl-CoA hydratase / 3-hydroxybutyryl-CoA epimerase / enoyl-CoA isomerase: fadB.
12) 3-Oxododecanoyl-CoA <=> Decanoyl-CoA + Acetyl-CoA. Decanoyl-CoA + Acetyl-CoA <=> CoA + 3-Oxododecanoyl-CoA (R04742, EC 2.3.1.16). Catalysed by acetyl-CoA acyltransferase: fadI, fadA.
13) Decanoyl-CoA => trans-Dec-2-enoyl-CoA. Decanoyl-CoA + FAD <=> trans-Dec-2-enoyl-CoA + FADH2 (R04754, EC 1.3.99.-). Catalysed by acyl-CoA dehydrogenase: AT01_1535.
14) trans-Dec-2-enoyl-CoA <=> (S)-Hydroxydecanoyl-CoA. (S)-Hydroxydecanoyl-CoA <=> trans-Dec-2-enoyl-CoA + H2O (R04744, EC 4.2.1.17). Catalysed by 3-hydroxyacyl-CoA dehydrogenase / enoyl-CoA hydratase / 3-hydroxybutyryl-CoA epimerase: fadJ; 3-hydroxyacyl-CoA dehydrogenase / enoyl-CoA hydratase / 3-hydroxybutyryl-CoA epimerase / enoyl-CoA isomerase: fadB.
15) (S)-Hydroxydecanoyl-CoA <=> 3-Oxodecanoyl-CoA. Reaction R04743. No gene is listed for this step.
16) 3-Oxodecanoyl-CoA <=> Octanoyl-CoA + Acetyl-CoA. Octanoyl-CoA + Acetyl-CoA <=> CoA + 3-Oxodecanoyl-CoA (R03778, EC 2.3.1.16). Catalysed by acetyl-CoA acyltransferase: fadI, fadA.
17) Octanoyl-CoA => trans-Oct-2-enoyl-CoA. Octanoyl-CoA + FAD <=> trans-Oct-2-enoyl-CoA + FADH2 (R03777, EC 1.3.99.-). Catalysed by acyl-CoA dehydrogenase: AT01_1535.
18) trans-Oct-2-enoyl-CoA <=> (S)-3-Hydroxyoctanoyl-CoA. (S)-3-Hydroxyoctanoyl-CoA <=> trans-Oct-2-enoyl-CoA + H2O (R04746, EC 4.2.1.17). Catalysed by 3-hydroxyacyl-CoA dehydrogenase / enoyl-CoA hydratase / 3-hydroxybutyryl-CoA epimerase: fadJ; 3-hydroxyacyl-CoA dehydrogenase / enoyl-CoA hydratase / 3-hydroxybutyryl-CoA epimerase / enoyl-CoA isomerase: fadB.
19) (S)-3-Hydroxyoctanoyl-CoA <=> 3-Oxooctanoyl-CoA. (S)-3-Hydroxyoctanoyl-CoA + NAD+ <=> 3-Oxooctanoyl-CoA + NADH + H+ (R04745, EC 1.1.1.35). Catalysed by 3-hydroxyacyl-CoA dehydrogenase / enoyl-CoA hydratase / 3-hydroxybutyryl-CoA epimerase: fadJ; 3-hydroxyacyl-CoA dehydrogenase / enoyl-CoA hydratase / 3-hydroxybutyryl-CoA epimerase / enoyl-CoA isomerase: fadB.
20) 3-Oxooctanoyl-CoA <=> Hexanoyl-CoA + Acetyl-CoA. Hexanoyl-CoA + Acetyl-CoA <=> CoA + 3-Oxooctanoyl-CoA (R04747, EC 2.3.1.16). Catalysed by acetyl-CoA acyltransferase: fadI, fadA.
21) Hexanoyl-CoA => trans-Hex-2-enoyl-CoA. Hexanoyl-CoA + FAD <=> trans-Hex-2-enoyl-CoA + FADH2 (R04751, EC 1.3.99.-). Catalysed by acyl-CoA dehydrogenase: AT01_1535.
22) trans-Hex-2-enoyl-CoA <=> (S)-Hydroxyhexanoyl-CoA. (S)-Hydroxyhexanoyl-CoA <=> trans-Hex-2-enoyl-CoA + H2O (R04749, EC 4.2.1.17). Catalysed by 3-hydroxyacyl-CoA dehydrogenase / enoyl-CoA hydratase / 3-hydroxybutyryl-CoA epimerase: fadJ; 3-hydroxyacyl-CoA dehydrogenase / enoyl-CoA hydratase / 3-hydroxybutyryl-CoA epimerase / enoyl-CoA isomerase: fadB.
23) (S)-Hydroxyhexanoyl-CoA <=> 3-Oxohexanoyl-CoA. (S)-Hydroxyhexanoyl-CoA + NAD+ <=> 3-Oxohexanoyl-CoA + NADH + H+ (R04748, EC 1.1.1.35). Catalysed by 3-hydroxyacyl-CoA dehydrogenase / enoyl-CoA hydratase / 3-hydroxybutyryl-CoA epimerase: fadJ; 3-hydroxyacyl-CoA dehydrogenase / enoyl-CoA hydratase / 3-hydroxybutyryl-CoA epimerase / enoyl-CoA isomerase: fadB.
24) 3-Oxohexanoyl-CoA <=> Butanoyl-CoA + Acetyl-CoA. Acetyl-CoA + Butanoyl-CoA <=> CoA + 3-Oxohexanoyl-CoA (R01177, EC 2.3.1.16). Catalysed by acetyl-CoA acyltransferase: fadI, fadA.
25) Butanoyl-CoA <=> Crotonoyl-CoA. Butanoyl-CoA + FAD <=> FADH2 + Crotonoyl-CoA (R01175, EC 1.3.99.-). Catalysed by acyl-CoA dehydrogenase: AT01_1535.
26) Crotonoyl-CoA <=> (S)-3-Hydroxybutanoyl-CoA. (S)-3-Hydroxybutanoyl-CoA <=> Crotonoyl-CoA + H2O (R03026, EC 4.2.1.17). Catalysed by 3-hydroxyacyl-CoA dehydrogenase / enoyl-CoA hydratase / 3-hydroxybutyryl-CoA epimerase: fadJ; 3-hydroxyacyl-CoA dehydrogenase / enoyl-CoA hydratase / 3-hydroxybutyryl-CoA epimerase / enoyl-CoA isomerase: fadB.
27) (S)-3-Hydroxybutanoyl-CoA <=> Acetoacetyl-CoA. (S)-3-Hydroxybutanoyl-CoA + NAD+ <=> Acetoacetyl-CoA + NADH + H+ (R01975, EC 1.1.1.35). Catalysed by 3-hydroxyacyl-CoA dehydrogenase / enoyl-CoA hydratase / 3-hydroxybutyryl-CoA epimerase: fadJ; 3-hydroxyacyl-CoA dehydrogenase / enoyl-CoA hydratase / 3-hydroxybutyryl-CoA epimerase / enoyl-CoA isomerase: fadB.
28) Acetoacetyl-CoA <=> Acetyl-CoA. 2 Acetyl-CoA <=> CoA + Acetoacetyl-CoA (R00238, EC 2.3.1.16). Catalysed by acetyl-CoA acyltransferase: fadI, fadA.

Fatty acid biosynthesis, initiation (module M00082, complete in this genome)
1) Acetyl-CoA => Malonyl-CoA. ATP + Acetyl-CoA + HCO3- <=> ADP + Orthophosphate + Malonyl-CoA (R00742, EC 6.4.1.2). Catalysed by acetyl-CoA carboxylase, biotin carboxylase subunit: accC (AT01_2094); acetyl-CoA carboxylase carboxyl transferase subunit alpha: accA (AT01_1581); acetyl-CoA carboxylase carboxyl transferase subunit beta: accD (AT01_1213); acetyl-CoA carboxylase biotin carboxyl carrier protein: accB (AT01_2093).
2) Malonyl-CoA => Malonyl-[acyl-carrier protein]. Malonyl-CoA + Acyl-carrier protein <=> CoA + Malonyl-[acyl-carrier protein] (R01626, EC 2.3.1.39). Catalysed by [acyl-carrier-protein] S-malonyltransferase: fabD (AT01_887).
3) From the substrate of step 1: Acetyl-CoA => Acetyl-[acyl-carrier protein]. Reaction R01624. No gene is listed for this step.
4) Acetyl-[acyl-carrier protein] + Malonyl-[acyl-carrier protein] => Acetoacetyl-[acp]. Reaction R04355 (fabB, AT01_3397, AT01_3322, AT01_3400, fabF), as in step 1 of module M00083.
- Alternative to steps 3-4: Acetyl-CoA + Malonyl-[acyl-carrier protein] => Acetoacetyl-[acp]. Acetyl-CoA + Malonyl-[acyl-carrier protein] <=> Acetoacetyl-[acp] + CoA + CO2 (R10707, EC 2.3.1.180). Catalysed by 3-oxoacyl-[acyl-carrier-protein] synthase III: fabH (AT01_888).

Further reactions
- Hexadecanoic acid => Palmitoyl-CoA. ATP + Hexadecanoic acid + CoA <=> AMP + Palmitoyl-CoA + Diphosphate (R01280, EC 6.2.1.3). Catalysed by long-chain-fatty-acid---CoA ligase: AT01_3185, AT01_570.
- Hexadecanoyl-[acp] => 3-Oxostearoyl-[acp]. Hexadecanoyl-[acp] + Malonyl-[acyl-carrier protein] <=> 3-Oxostearoyl-[acp] + Acyl-carrier protein + CO2 (R07762, EC 2.3.1.179, 2.3.1.41). Catalysed by 3-oxoacyl-[acyl-carrier-protein] synthase I: fabB, AT01_3397; 3-oxoacyl-[acyl-carrier-protein] synthase II: AT01_3322, AT01_3400, fabF.
- 3-Oxostearoyl-[acp] => (3R)-3-Hydroxyoctadecanoyl-[acyl-carrier protein]. 3-Oxostearoyl-[acp] + NADPH + H+ <=> (3R)-3-Hydroxyoctadecanoyl-[acyl-carrier protein] + NADP+ (R07763, EC 1.1.1.100). Catalysed by 3-oxoacyl-[acyl-carrier protein] reductase: AT01_3325, AT01_3399, fabG.
- (3R)-3-Hydroxyoctadecanoyl-[acyl-carrier protein] => (2E)-Octadecenoyl-[acp]. (3R)-3-Hydroxyoctadecanoyl-[acyl-carrier protein] <=> (2E)-Octadecenoyl-[acp] + H2O (R07764, EC 2.3.1.-, 4.2.1.-). Catalysed by 3-hydroxyacyl-[acyl-carrier-protein] dehydratase: fabZ.

Modules complete in this genome
- beta-Oxidation, acyl-CoA synthesis (M00086)
- Fatty acid biosynthesis, initiation (M00082)
- Fatty acid biosynthesis, elongation (M00083)
- beta-Oxidation (M00087)
